One subsystem of Symbiobacterium thermophilum IAM 14863 (ModelSEED/ProjectNotebooks), a genome-scale metabolic model of Symbiobacterium thermophilum IAM 14863: 23 reactions and 23 genes.
The model file names no subsystems; reactions are grouped by the subsystem or pathway that their identifiers have in BiGG, VMH, KEGG or MetaCyc, so a group may be only a fragment of its pathway.

1. L-Valine:2-oxoglutarate aminotransferase, EC 2.6.1.42, 2.6.1.6
   2-Oxoglutarate + L-Valine <=> 3-Methyl-2-oxobutanoate + L-Glutamate  (cytosol)
   Genes: peg_2574

2. L-Leucine:2-oxoglutarate aminotransferase, EC 2.6.1.42, 2.6.1.6, 2.6.1.67
   2-Oxoglutarate + L-Leucine <=> L-Glutamate + 4MOP  (cytosol)
   Genes: peg_2574

3. L-Isoleucine:2-oxoglutarate aminotransferase, EC 2.6.1.42
   L-Isoleucine + 2-Oxoglutarate <=> 3MOP + L-Glutamate  (cytosol)
   Genes: peg_2574

4. rxn07434, EC 1.2.4.4
   TPP + 3MOP + H+ => 2-Methyl-1-hydroxybutyl-TPP + CO2  (cytosol)
   Genes: peg_2087 or peg_2086 or peg_559

5. rxn07435, EC 1.2.4.4
   2-Methyl-1-hydroxybutyl-TPP + Lipoamide <=> TPP + S-(2-Methylbutanoyl)-dihydrolipoamide-E  (cytosol)
   Genes: peg_2087 or peg_2086 or peg_559

6. rxn07433, EC 1.2.4.4
   3-Methyl-1-hydroxybutyl-TPP + Lipoamide <=> TPP + S-(3-Methylbutanoyl)-dihydrolipoamide-E  (cytosol)
   Genes: peg_2087 or peg_2086 or peg_559

7. rxn07432, EC 1.2.4.4
   TPP + 4MOP + H+ => 3-Methyl-1-hydroxybutyl-TPP + CO2  (cytosol)
   Genes: peg_2087 or peg_2086 or peg_559

8. rxn07431, EC 1.2.4.4
   2-Methyl-1-hydroxypropyl-TPP + Lipoamide <=> TPP + S-(2-Methylpropionyl)-dihydrolipoamide  (cytosol)
   Genes: peg_2087 or peg_2086 or peg_559

9. rxn07430, EC 1.2.4.4
   TPP + 3-Methyl-2-oxobutanoate + H+ => CO2 + 2-Methyl-1-hydroxypropyl-TPP  (cytosol)
   Genes: peg_2087 or peg_2086 or peg_559

10. 2-methylpropanoyl-CoA:enzyme N6-(dihydrolipoyl)lysine, EC 2.3.1.168
   Dihydrolipoamide + Isobutyryl-CoA <=> CoA + S-(2-Methylpropionyl)-dihydrolipoamide  (cytosol)
   Genes: peg_393 or peg_558 or peg_2085

11. 3-methylbutanoyl-CoA:enzyme N6-(dihydrolipoyl)lysine, EC 2.3.1.168
   Isovaleryl-CoA + Dihydrolipoamide <=> CoA + S-(3-Methylbutanoyl)-dihydrolipoamide-E  (cytosol)
   Genes: peg_393 or peg_558 or peg_2085

12. (S)-2-methylbutanoyl-CoA:enzyme N6-(dihydrolipoyl)lysine, EC 2.3.1.168
   Dihydrolipoamide + 2-Methylbutyryl-CoA <=> CoA + S-(2-Methylbutanoyl)-dihydrolipoamide-E  (cytosol)
   Genes: peg_393 or peg_558 or peg_2085

13. L-leucine:NAD+ oxidoreductase(deaminating), EC 1.4.1.9
   NAD + L-Leucine + H2O <=> NH3 + NADH + 4MOP + H+  (cytosol)
   Genes: peg_1763 or peg_1766

14. L-Valine:NAD+ oxidoreductase(deaminating), EC 1.4.1.-, 1.4.1.23, 1.4.1.9
   L-Valine + NAD + H2O <=> NH3 + 3-Methyl-2-oxobutanoate + NADH + H+  (cytosol)
   Genes: peg_1763 or peg_1766

15. (2S,3S)-3-hydroxy-2-methylbutanoyl-CoA:NAD+ oxidoreductase, EC 1.1.1.178, 1.1.1.35
   2-methyl-3-hydroxy-butyryl-CoA + NAD <=> NADH + 2-Methylacetoacetyl-CoA + H+  (cytosol)
   Genes: peg_211 or peg_2885

16. Propanoyl-CoA:acetyl-CoA C-acyltransferase, EC 2.3.1.16, 2.3.1.9
   Propionyl-CoA + Acetyl-CoA <=> CoA + 2-Methylacetoacetyl-CoA  (cytosol)
   Genes: peg_770 or peg_695 or peg_2884 or peg_2787 or peg_689

17. (2S,3S)-3-Hydroxy-2-methylbutanoyl-CoA hydro-liase, EC 4.2.1.17
   2-methyl-3-hydroxy-butyryl-CoA <=> H2O + Tiglyl-CoA  (cytosol)
   Genes: peg_210 or peg_2885

18. (S)-3-Hydroxyisobutyryl-CoA hydro-lyase, EC 4.2.1.17
   Methacrylyl-CoA + H2O <=> (S)-3-Hydroxyisobutyryl-CoA  (cytosol)
   Genes: peg_210

19. (R)-2-Methyl-3-oxopropanoyl-CoA CoA-carbonylmutase, EC 5.4.99.2
   (R)-2-Methyl-3-oxopropanoyl-CoA_C25H36N7O19P3S <=> Succinyl-CoA  (cytosol)
   Genes: peg_1138 or peg_2360

20. (R)-2-Methyl-3-oxopropanoyl-CoA 2-epimerase, EC 5.1.99.1
   (R)-2-Methyl-3-oxopropanoyl-CoA_C25H36N7O19P3S <=> (S)-2-Methyl-3-oxopropanoyl-CoA_C25H36N7O19P3S  (cytosol)
   Genes: peg_1140

21. 3-Methylbutanoyl-CoA:(acceptor) 2,3-oxidoreductase, EC 1.3.8.4, 1.3.99.10, 1.3.99.3
   Isovaleryl-CoA + FAD <=> Dimethylacryloyl-CoA + FADH2  (cytosol)
   Genes: peg_1511

22. 3-Methylcrotonoyl-CoA:carbon-dioxide ligase (ADP-forming), EC 6.4.1.4
   Dimethylacryloyl-CoA + H2CO3 + ATP <=> 3-Methylglutaconyl-CoA + ADP + Phosphate + H+  (cytosol)
   Genes: peg_1519

23. (S)-3-Hydroxy-3-methylglutaryl-CoA hydro-lyase, EC 4.2.1.18
   HMG-CoA <=> 3-Methylglutaconyl-CoA + H2O  (cytosol)
   Genes: peg_1517

Subsystem: Valine, leucine and isoleucine degradation